Cardiolipin Biosynthesis CL(i-14:0/18:0/18:0/21:0) (PW241939)

Organism: Homo sapiens
Category: Metabolic

Reactions among these elements:
1. Dihydroxyacetone phosphate + NADH => Glycerol 3-phosphate + NAD; catalyst: Glycerol-3-phosphate dehydrogenase [NAD(+)], cytoplasmic (GPD1)
2. Isotetradecanoyl-CoA + Glycerol 3-phosphate => Coenzyme A + LysoPA(i-14:0/0:0); catalyst: Glycerol-3-phosphate acyltransferase (GPAM)

Proteins:
Glycerol-3-phosphate dehydrogenase [NAD(+)], cytoplasmic (GPD1, P21695); 1-Acyl-sn-glycerol-3-phosphate acyltransferase epsilon (AGPAT5, Q9NUQ2); Phosphatidate cytidylyltransferase 2 (CDS2, O95674); CDP-diacylglycerol--glycerol-3-phosphate 3-phosphatidyltransferase, mitochondrial (PGS1, Q32NB8); Phosphatidylglycerophosphatase and protein-tyrosine phosphatase 1 (PTPMT1, Q8WUK0); Cardiolipin synthase (CRLS1, Q9UJA2); Glycerol-3-phosphate acyltransferase

Genes in the diagram:
GPAM

Metabolites:
Coenzyme A; Cytidine monophosphate; Cytidine triphosphate; Dihydroxyacetone phosphate; Glycerol 3-phosphate; Hydrogen Ion; Isotetradecanoyl-CoA; LysoPA(i-14:0/0:0); NAD; NADH; PG(16:0/16:0); Phosphate; Pyrophosphate; Stearoyl-CoA; Water

Summary:
Cardiolipin (CL) is an important component of the inner mitochondrial membrane where it constitutes about 20% of the total lipid composition. It is essential for the optimal function of numerous enzymes that are involved in mitochondrial energy metabolism (Wikipedia). Cardiolipin biosynthesis occurs mainly in the mitochondria, but there also exists an alternative synthesis route for CDP-diacylglycerol that takes place in the endoplasmic reticulum. This second route may supplement this pathway. All membrane-localized enzymes are coloured dark green in the image. First, dihydroxyacetone phosphate (or glycerone phosphate) from glycolysis is used by the cytosolic enzyme glycerol-3-phosphate dehydrogenase [NAD(+)] to synthesize sn-glycerol 3-phosphate. Second, the mitochondrial outer membrane enzyme glycerol-3-phosphate acyltransferase esterifies an acyl-group to the sn-1 position of sn-glycerol 3-phosphate to form 1-acyl-sn-glycerol 3-phosphate (lysophosphatidic acid or LPA). Third, the enzyme 1-acyl-sn-glycerol-3-phosphate acyltransferase converts LPA into phosphatidic acid (PA or 1,2-diacyl-sn-glycerol 3-phosphate) by esterifying an acyl-group to the sn-2 position of the glycerol backbone. PA is then transferred to the inner mitochondrial membrane to continue cardiolipin synthesis. Fourth, magnesium-dependent phosphatidate cytidylyltransferase catalyzes the conversion of PA into CDP-diacylglycerol. Fifth, CDP-diacylglycerol--glycerol-3-phosphate 3-phosphatidyltransferase synthesizes phosphatidylglycerophosphate (PGP). Sixth, phosphatidylglycerophosphatase and protein-tyrosine phosphatase dephosphorylates PGP to form phosphatidylglycerol (PG). Last, cardiolipin synthase catalyzes the synthesis of cardiolipin by transferring a phosphatidyl group from a second CDP-diacylglycerol to PG. It requires a divalent metal cation cofactor.

References:
PMID 16678169, PMID 21173190, PMID 22409430, PMID 18238778, PMID 16460752